Generated by homology with MetaCyc database (JunGeng/Microbiota-D3): L-arginine biosynthesis III (via N-acetyl-L-citrulline)
Organism: Coprobacillus cateniformis
4 reactions and 5 genes.

1. arginosuccinate synthetase;argininosuccinate synthase (ARGSUCCINSYN-RXN), EC 6.3.4.5
   ATP + L-aspartate + L-citrulline => AMP + L-arginino-succinate + diphosphate + H+  (system)
   Genes: HMPREF0273_RS0111075

2. argininosuccinate lyase;argininosuccinase (ARGSUCCINLYA-RXN), EC 4.3.2.1
   L-arginino-succinate <=> L-arginine + fumarate  (system)
   Genes: argH

3. acetylornithine aminotransferase;acetylornithine transaminase;N-acetylornithine aminotransferase (ACETYLORNTRANSAM-RXN), EC 2.6.1.11
   2-oxoglutarate + N-acetyl-L-ornithine <=> N-acetyl-L-glutamate 5-semialdehyde + L-glutamate  (system)
   Genes: WP_117769085.1

4. carbamoyl phosphate synthase;carbamoyl-phosphate synthetase;carbamoyl phosphate synthetase;glutamine-dependent carbamoyl-phosphate synthase;carbamoyl-phosphate synthase (glutamine-hydrolysing) (CARBPSYN-RXN), EC 6.3.5.5
   2 ATP + L-glutamine + hydrogencarbonate + H2O => 2 ADP + carbamoyl phosphate + L-glutamate + 2 H+ + phosphate  (system)
   Genes: carB or HMPREF0273_RS0111580 or carB